One subsystem of Model Exported from COBRA Toolbox (hongzhonglu/yeast_GEM_multi_omics_analysis), a genome-scale metabolic model of Saccharomyces cerevisiae S288C: 16 reactions and 15 genes.

1. 5'-methylthioadenosine phosphorylase
   5'-S-methyl-5'-thioadenosine + phosphate -> adenine + S-methyl-5-thio-alpha-D-ribose 1-phosphate  (cytoplasm)
   Genes: MEU1 [YLR017W]

2. 5-methylthioribose-1-phosphate isomerase
   S-methyl-5-thio-alpha-D-ribose 1-phosphate <-> S-methyl-5-thio-D-ribulose 1-phosphate  (cytoplasm)
   Genes: MRI1 [YPR118W]

3. 5-methylthio-5-deoxy-D-ribulose 1-phosphate dehydratase
   S-methyl-5-thio-D-ribulose 1-phosphate -> 5-(methylsulfanyl)-2,3-dioxopentyl phosphate + H2O  (cytoplasm)
   Genes: MDE1 [YJR024C]
   Note: MetaNetX ID curated (PR #220)

4. 2,3-diketo-5-methylthio-1-phosphopentane degradation reaction
   5-(methylsulfanyl)-2,3-dioxopentyl phosphate + 3 H2O -> 4-methylthio-2-oxobutanoate + formate + 6 H+ + phosphate  (cytoplasm)
   Genes: UTR4 [YEL038W] and ADI1 [YMR009W]

5. 2-keto-4-methylthiobutyrate transamination
   4-methylthio-2-oxobutanoate + L-glutamate -> 2-oxoglutarate + L-methionine  (cytoplasm)
   Genes: BAT1 [YHR208W] or BAT2 [YJR148W] or ARO8 [YGL202W] or ARO9 [YHR137W]

6. 2-aminobutanoate:2-oxoglutarate aminotransferase
   2-oxobutanoate + L-glutamate <-> 2-oxoglutarate + 2-aminobutanoate  (cytoplasm)
   Note: added after the Biolog update (PR #149); 2-aminobutanoate_N Source

7. methionine adenosyltransferase
   ATP + H2O + L-methionine -> diphosphate + phosphate + S-adenosyl-L-methionine  (cytoplasm)
   Genes: SAM2 [YDR502C] or SAM1 [YLR180W]

8. N-Acyl-Aliphatic-L-Amino Acid Amidohydrolase
   H2O + N(alpha)-acetyl-L-methionine <-> acetate + L-methionine  (cytoplasm)
   Note: added after the Biolog update (PR #149); N(alpha)-acetyl-L-methionine_S Source

9. adenosylhomocysteinase
   H2O + S-adenosyl-L-homocysteine -> adenosine + L-homocysteine  (cytoplasm)
   Genes: SAH1 [YER043C]

10. 5-methyltetrahydropteroyltriglutamate-homocysteine S-methyltransferase
   5-methyltetrahydropteroyltri-L-glutamic acid + L-homocysteine -> L-methionine + tetrahydropteroyltri-L-glutamic acid  (cytoplasm)
   Genes: MET6 [YER091C]

11. methionine synthase
   5-methyltetrahydrofolate + L-homocysteine -> L-methionine + THF  (cytoplasm)
   Genes: MET6 [YER091C]
   Note: model.S(601,584) curated (PR #222)

12. 3-Sulfino-L-alanine 4-carboxy-lyase
   H2O + 3-sulfino-L-alanine -> H+ + L-alanine + sulphite  (cytoplasm)

13. Amino-Acid N-Acetyltransferase
   CoA + H+ + N-acetyl-L-cysteine <-> acetyl-CoA + L-cysteine  (cytoplasm)

14. homoserine O-trans-acetylase
   acetyl-CoA + L-homoserine -> CoA + O-acetyl-L-homoserine  (cytoplasm)
   Genes: MET2 [YNL277W]

15. O-acetylhomoserine (thiol)-lyase
   hydrogen sulfide + O-acetyl-L-homoserine -> acetate + L-homocysteine  (cytoplasm)
   Genes: MET17 [YLR303W]
   Note: model.S(601,655) curated (PR #222)

16. L-cysteate bisulfite-lyase (deaminating)
   H2O + L-cysteate -> ammonium + H+ + pyruvate + sulphite  (cytoplasm)

Genes: UTR4, ADI1, BAT1, BAT2, ARO8, ARO9, MEU1, MET6, MDE1, MRI1, SAH1, MET2, SAM2, SAM1, MET17

Subsystem: Cysteine and methionine metabolism